A KEGG organism pathway
Organism: Pseudomonas putida H8234 (Prokaryotes > Bacteria > other Gammaproteobacteria > Pseudomonas)
Projected from a reference pathway through KEGG orthologs, so not all of it need apply to this organism.

Interactions and regulation (reference wiring, genes placed by orthology)
* L483_09835 [oprD]/L483_25395 [oprD] activates beta-Lactam antibiotics.
* beta-Lactam antibiotics inhibits L483_30565 [mrcA], L483_19470 [mrdA]/L483_29175 [mrdA], L483_27010 [ftsI] and the complex of L483_18130 [acrB]/L483_26530 [acrB]/L483_26810 [acrB] + L483_18125 [acrA]/L483_26525 [acrA]/L483_26805 [acrA] + L483_06545 [tolC] group (L483_06545 [tolC], L483_29765 [tolC], L483_18780 [oprM], L483_23400 [oprM], L483_26535 [oprM], L483_27345 [oprM]).
* beta-Lactam antibiotics indirectly activates L483_26880 [ampG].
* L483_26880 [ampG] indirectly activates L483_07970 [nagZ].
* ampC inhibits beta-Lactam antibiotics.

Genes
* L483_09835: membrane protein [K18093; EC 3.4.21.-]
* L483_25395: membrane protein [K18093; EC 3.4.21.-]
* L483_26880: permease [K08218]
* L483_07970: beta-hexosaminidase [K01207; EC 3.2.1.52]
* ampC (L483_12565): beta-lactamase [K01467; EC 3.5.2.6]
* L483_18125: RND transporter [K03585]
* L483_26525: hemolysin D [K03585]
* L483_26805: RND transporter [K03585]
* L483_18130: acriflavine resistance protein B [K18138]
* L483_26530: multidrug transporter [K18138]
* L483_26810: acriflavine resistance protein B [K18138]
* L483_18780: RND transporter [K18139]
* L483_23400: RND transporter [K18139]
* L483_26535: multidrug transporter [K18139]
* L483_27345: RND transporter [K18139]
* L483_06545: channel protein TolC [K12340]
* L483_29765: channel protein TolC [K12340]
* L483_30565: peptidase [K05366; EC 2.4.99.28, 3.4.16.4]
* L483_19470: penicillin-binding protein 2 [K05515; EC 3.4.16.4]
* L483_29175: penicillin-binding protein 2 [K05515; EC 3.4.16.4]
* L483_27010: cell division protein [K03587; EC 3.4.16.4]

This pathway is beta-Lactam resistance - Pseudomonas putida H8234.
KEGG pathway pput01501
Class: Human Diseases > Drug resistance: antimicrobial
